urea degradation I in an organism or community that the file does not name
Subsystem of GCA_029023865.1 (dienerlab/2026_strain_course), a genome-scale metabolic model of an organism or community that the file does not name. It holds 3 reactions and 1 gene.

1. Urea:carbon-dioxide ligase (ADP-forming) (rxn00560_c0), EC 6.3.4.6
   ATP + H2CO3 + Urea -> Phosphate + H+ + ADP + Allophanate  (cytosol)
   Genes: CP118969_1_1857
   KEGG R00774; MetaNetX MNXR105149

2. carbamate hydro-lyase (rxn05064_c0), EC 3.5.1.110, 4.2.1.104
   2 H+ + Carbamate <-> CO2 + NH3  (cytosol)
   KEGG R07316; MetaNetX MNXR96481

3. Urea carboxylase (rxn12897_c0), EC 6.3.4.6
   H2O + CO2 + ATP + Urea -> Phosphate + 2 H+ + ADP + Allophanate  (cytosol)
   Genes: CP118969_1_1857
   MetaNetX MNXR124092